Pathway: Biosynthesis of amino acids - Halioglobus sp. Uisw_031
KEGG pathway haui01230
Organism: Halioglobus sp. Uisw_031 (Prokaryotes > Bacteria > other Gammaproteobacteria > Halioglobus)
Genes are placed on KEGG's reference pathway by orthology. The organism may not use every step.
Only part of this genome's gene assignments is listed here.
Class: Pathway map

Reactions:
* (2S,4S)-4-Hydroxy-2,3,4,5-tetrahydrodipicolinate => 2,3,4,5-Tetrahydrodipicolinate. 2,3,4,5-Tetrahydrodipicolinate + NAD+ + H2O <=> (2S,4S)-4-Hydroxy-2,3,4,5-tetrahydrodipicolinate + NADH + H+ (R04198, EC 1.17.1.8). Catalysed by 4-hydroxy-tetrahydrodipicolinate reductase: dapB (ABXT62_12555).
* (2S,4S)-4-Hydroxy-2,3,4,5-tetrahydrodipicolinate => 2,3,4,5-Tetrahydrodipicolinate. 2,3,4,5-Tetrahydrodipicolinate + NADP+ + H2O <=> (2S,4S)-4-Hydroxy-2,3,4,5-tetrahydrodipicolinate + NADPH + H+ (R04199, EC 1.17.1.8). Catalysed by 4-hydroxy-tetrahydrodipicolinate reductase: dapB.
* 2,3,4,5-Tetrahydrodipicolinate => N-Succinyl-2-L-amino-6-oxoheptanedioate. Succinyl-CoA + 2,3,4,5-Tetrahydrodipicolinate + H2O <=> CoA + N-Succinyl-2-L-amino-6-oxoheptanedioate (R04365, EC 2.3.1.117). Catalysed by 2,3,4,5-tetrahydropyridine-2,6-dicarboxylate N-succinyltransferase: dapD (ABXT62_11990).
* N-Acetyl-L-glutamate 5-phosphate => N-Acetyl-L-glutamate 5-semialdehyde. N-Acetyl-L-glutamate 5-semialdehyde + Orthophosphate + NADP+ <=> N-Acetyl-L-glutamate 5-phosphate + NADPH + H+ (R03443, EC 1.2.1.38). Catalysed by N-acetyl-gamma-glutamyl-phosphate reductase: argC (ABXT62_14570).
* 2-Dehydro-3-deoxy-D-arabino-heptonate 7-phosphate => 3-Dehydroquinate. 2-Dehydro-3-deoxy-D-arabino-heptonate 7-phosphate <=> 3-Dehydroquinate + Orthophosphate (R03083, EC 4.2.3.4). Catalysed by 3-dehydroquinate synthase: aroB (ABXT62_00850).
* Phosphoenolpyruvate => Pyruvate. ATP + Pyruvate <=> ADP + Phosphoenolpyruvate (R00200, EC 2.7.1.40). Catalysed by pyruvate kinase: pyk (ABXT62_16100).
* L-Threonine => 2-Oxobutanoate. L-Threonine <=> 2-Oxobutanoate + Ammonia (R00996, EC 4.3.1.19). Catalysed by threonine dehydratase: ilvA (ABXT62_16235).
* L-Methionine => S-Adenosyl-L-methionine. Orthophosphate + Diphosphate + S-Adenosyl-L-methionine <=> ATP + L-Methionine + H2O (R00177, EC 2.5.1.6). Catalysed by S-adenosylmethionine synthetase: metK (ABXT62_16295).
* L-Serine => Pyruvate. L-Serine <=> Pyruvate + Ammonia (R00220, EC 4.3.1.19). Catalysed by threonine dehydratase: ilvA.

Modules complete in this genome:
* Isoleucine biosynthesis, threonine => 2-oxobutanoate => isoleucine (M00570)
